Biosynthesis of ansamycins in Marinobacter adhaerens (strain HP15)
Subsystem of Path2Models BMID000000142845, a genome-scale metabolic model of Marinobacter adhaerens (strain HP15). It holds 1 reaction and 1 gene.
The model assigns no subsystems; reactions are grouped by the KEGG pathway of their KEGG reaction, so a group may be only a fragment of its pathway. Arrows are two-way because the pipeline did not curate directions.

1. sedoheptulose-7-phosphate:D-glyceraldehyde-3-phosphate glycolaldehydetransferase, EC 2.2.1.-, 2.2.1.1
   sedoheptulose 7-phosphate(2-) + 1-deoxy-1-imino-D-erythrose 4-phosphate ⇌ 3-amino-3-deoxy-D-fructose 6-phosphate + D-ribose 5-phosphate  (intracellular)
   Genes: HP15_2913
   KEGG R06590